bin36.fa_assembly.RAST.mdl (vicru93/Community-scale-metabolic-modelling-in-AD): Ubiquinone and other terpenoid-quinone biosynthesis
Organism: an organism or community that the file does not name
10 reactions and 3 genes.
The model file names no subsystems; reactions are grouped by the subsystem or pathway that their identifiers have in BiGG, VMH, KEGG or MetaCyc, so a group may be only a fragment of its pathway.

1. L-Tyrosine:2-oxoglutarate aminotransferase (rxn00527_c0), EC 2.6.1.5, 2.6.1.9, 2.6.1.57, 2.6.1.1
   2-Oxoglutarate + L-Tyrosine <-> L-Glutamate + p-hydroxyphenylpyruvate  (cytosol)
   Genes: bin36.fa_assembly.RAST.CDS.1231 or bin36.fa_assembly.RAST.CDS.1231 or (bin36.fa_assembly.RAST.CDS.1047 and bin36.fa_assembly.RAST.CDS.1047_mRNA)

2. all-trans-octaprenyl-diphosphate:4-hydroxybenzoate 3-octaprenyltransferase (rxn03893_c0), EC 2.5.1.-, 2.5.1.39
   4-Hydroxybenzoate + Farnesylfarnesylgeraniol -> 3-Octaprenyl-4-hydroxybenzoate + PPi + H+  (cytosol)

3. 3-octaprenyl-4-hydroxybenzoate carboxy-lyase (rxn03393_c0), EC 4.1.1.-
   H+ + 3-Octaprenyl-4-hydroxybenzoate -> CO2 + 2-Octaprenylphenol  (cytosol)

4. Chorismate hydroxymutase (rxn01258_c0), EC 5.4.99.6, 5.4.4.2
   Chorismate -> Isochorismate  (cytosol)

5. 2-succinyl-5-enolpyruvyl-6-hydroxy-3-cyclohexene-1-carboxylate synthase (rxn11702_c0), EC 2.2.1.9
   2-Oxoglutarate + H+ + Isochorismate -> CO2 + 2-Succinyl-5-enolpyruvyl-6-hydroxy-3-cyclohexene-1-carboxylate  (cytosol)

6. 2-succinyl-6-hydroxy-2,4-cyclohexadiene-1-carboxylate synthase (rxn11703_c0), EC 4.2.99.20
   2-Succinyl-5-enolpyruvyl-6-hydroxy-3-cyclohexene-1-carboxylate -> SHCHC + Pyruvate  (cytosol)

7. (1R,6R)-6-hydroxy-2-succinylcyclohexa-2,4-diene-1-carboxylate hydrolyase (2-succinylbenzoate-forming) (rxn02832_c0), EC 4.2.1.113
   SHCHC -> H2O + Succinylbenzoate  (cytosol)

8. O-Succinylbenzoate:CoA ligase (AMP-forming) (rxn02831_c0), EC 6.2.1.26
   Succinylbenzoate + ATP + CoA -> PPi + AMP + H+ + Succinylbenzoyl-CoA  (cytosol)

9. O-Succinylbenzoyl-CoA 1,4-dihydroxy-2-naphthoate-lyase (rxn02898_c0), EC 4.1.3.36
   Succinylbenzoyl-CoA -> CoA + 1-4-Dihydroxy-2-naphthoate  (cytosol)

10. S-adenosyl-L-methionine:3-(all-trans-octaprenyl)benzene-1,2-diol 2-O-methyltransferase (rxn03395_c0), EC 2.1.1.222
   S-Adenosyl-L-methionine + 2-Octaprenyl-6-hydroxyphenol -> S-Adenosyl-homocysteine + H+ + 2-Octaprenyl-6-methoxyphenol  (cytosol)